KBase model GCF_000253395.1: Galactose metabolism
Organism: Streptococcus thermophilus JIM 8232
5 reactions and 7 genes.
The model file names no subsystems; reactions are grouped by the subsystem or pathway that their identifiers have in BiGG, VMH, KEGG or MetaCyc, so a group may be only a fragment of its pathway.

- ATP + D-Tagatose 6-phosphate <=> ADP + H+ + D-Tagatose 1,6-biphosphate in the cytosol. ATP:D-tagatose-6-phosphate 1-phosphotransferase (EC 2.7.1.11, 2.7.1.144, 2.7.1.56), encoded by STH8232_RS02260 or STH8232_RS06040.
- UDP-glucose <=> UDP-galactose in the cytosol. UDPglucose 4-epimerase (EC 5.1.3.2), encoded by STH8232_RS05855 and STH8232_RS07005.
- UDP-galactose <=> UDP-D-galacto-1,4-furanose in the cytosol. UDP-D-galactopyranose furanomutase (EC 5.4.99.9), encoded by STH8232_RS05540.
- UTP + D-Galactose 1-phosphate <=> PPi + UDP-galactose in the cytosol. UTP:alpha-D-galactose-1-phosphate uridylyltransferase (EC 2.7.7.10), encoded by STH8232_RS07010.
- ATP + Galactose <=> ADP + H+ + D-Galactose 1-phosphate in the cytosol. ATP:D-galactose 1-phosphotransferase (EC 2.7.1.6), encoded by STH8232_RS07015.

Genes: STH8232_RS02260, STH8232_RS06040, STH8232_RS05855, STH8232_RS07005, STH8232_RS05540, STH8232_RS07010, STH8232_RS07015